Nitrotoluene degradation - Cronobacter malonaticus CMCC45402
KEGG pathway csi00633
Organism: Cronobacter malonaticus CMCC45402 (Prokaryotes > Bacteria > Enterobacteria > Cronobacter)
Genes are placed on KEGG's reference pathway by orthology. The organism may not use every step.
Class: Metabolism > Xenobiotics biodegradation and metabolism

## Reactions
  Trinitrotoluene => 4-Hydroxylamino-2,6-dinitrotoluene. Trinitrotoluene + 2 NADPH + 2 H+ <=> 4-Hydroxylamino-2,6-dinitrotoluene + 2 NADP+ + H2O (R08014, EC 1.-.-.-). Catalysed by nitroreductase: P262_03758; nitroreductase / dihydropteridine reductase: P262_02968; N-ethylmaleimide reductase: P262_03147, P262_05148.
  Trinitrotoluene => 4-Hydroxylamino-2,6-dinitrotoluene. Trinitrotoluene + 2 NADH + 2 H+ <=> 4-Hydroxylamino-2,6-dinitrotoluene + 2 NAD+ + H2O (R08017, EC 1.-.-.-). Catalysed by nitroreductase: P262_03758; nitroreductase / dihydropteridine reductase: P262_02968; N-ethylmaleimide reductase: P262_03147, P262_05148.
  Trinitrotoluene => 2-Hydroxylamino-4,6-dinitrotoluene. Trinitrotoluene + 2 NADH + 2 H+ <=> 2-Hydroxylamino-4,6-dinitrotoluene + 2 NAD+ + H2O (R08042, EC 1.-.-.-). Catalysed by nitroreductase: P262_03758; nitroreductase / dihydropteridine reductase: P262_02968; N-ethylmaleimide reductase: P262_03147, P262_05148.
